One subsystem of AGORA2 Rothia mucilaginosa DY 18, a genome-scale metabolic model of Rothia mucilaginosa DY 18, version 2.01: 4 reactions and 4 genes.

reaction | equation | compartment | EC | gene rule | PMID
L-arabinitol:NADP oxidoreductase | L-arabinitol + NADP+ <-> L-arabinose + H+ + NADPH | cytosol | 1.1.1.21 | g.2950.peg.20 | -
L-arabinose isomerase | L-arabinose <-> L-Ribulose | cytosol | 5.3.1.4 | g.2950.peg.345 | -
L-ribulose-5-phosphate 3-epimerase | L-Ribulose 5-phosphate <-> L-Xylulose 5-phosphate | cytosol | 5.1.3.22, 5.-.-.- | 680646.3.672_38.peg | -
xylose isomerase | aldehydo-D-xylose <-> D-xylulose | cytosol | 5.3.1.5 | g.2950.peg.1072 | -

Subsystem: Pentose and glucuronate interconversions